One subsystem of azospira_genomic (mishakula-group/community_sampling), a genome-scale metabolic model of an organism or community that the file does not name: 65 reactions and 4 genes.
The model file names no subsystems; reactions are grouped by the subsystem or pathway that their identifiers have in BiGG, VMH, KEGG or MetaCyc, so a group may be only a fragment of its pathway.

- 3-Hydroxypropanoyl-CoA0 [oryzae_c] + 0.01 oryzae_HPHL_oryzae_c upper bound [fraction_reaction] <-> H2O0 [oryzae_c] + Acrylyl-CoA0 [oryzae_c] + 0.01 oryzae_HPHL_oryzae_c lower bound [fraction_reaction]. 3-Hydroxypropionyl-CoA hydro-lyase (EC 4.2.1.17), encoded by oryzae_NC_016616_1_328767_326830.
- 3-Hydroxyisovaleryl-CoA0 [oryzae_c] + 0.01 oryzae_ECH_3hivcoa_oryzae_c upper bound [fraction_reaction] <-> H2O0 [oryzae_c] + H+0 [oryzae_c] + Dimethylacryloyl-CoA0 [oryzae_c] + 0.01 oryzae_ECH_3hivcoa_oryzae_c lower bound [fraction_reaction]. 3-Hydroxyisopentyl-CoA hydro-lyase (EC 4.2.1.17), encoded by oryzae_NC_016616_1_328767_326830.
- CoA0 [oryzae_c] + 5-Methyl-3-oxo-4-hexenoyl-CoA0 [oryzae_c] + 0.01 oryzae_rxn07884_oryzae_c0_oryzae_c upper bound [fraction_reaction] <-> H+0 [oryzae_c] + Acetyl-CoA0 [oryzae_c] + Dimethylacryloyl-CoA0 [oryzae_c] + 0.01 oryzae_rxn07884_oryzae_c0_oryzae_c lower bound [fraction_reaction]. 3-methylcrotonyl-CoA:acetyl-CoA C-acyltransferase (EC 2.3.1.16), encoded by oryzae_NC_016616_1_331042_329777.
- Acetyl-CoA0 [oryzae_c] + Propionyl-CoA0 [oryzae_c] + 0.01 oryzae_ACACT10m_oryzae_c upper bound [fraction_reaction] <-> CoA0 [oryzae_c] + 2-Methylacetoacetyl-CoA0 [oryzae_c] + 0.01 oryzae_ACACT10m_oryzae_c lower bound [fraction_reaction]. acetyl-CoA:propanoyl-CoA 2-C-acetyltransferase (EC 2.3.1.16), encoded by oryzae_NC_016616_1_331042_329777.
- CoA0 [oryzae_c] + 3-Oxoadipyl-CoA0 [oryzae_c] + 0.01 oryzae__3OXCOAT_oryzae_c lower bound [fraction_reaction] -> Acetyl-CoA0 [oryzae_c] + Succinyl-CoA0 [oryzae_c]. Succinyl-CoA:acetyl-CoA C-acyltransferase (EC 2.3.1.16), encoded by oryzae_NC_016616_1_331042_329777.
- Acetyl-CoA0 [oryzae_c] + Butyryl-CoA0 [oryzae_c] + 0.01 oryzae_ACACT2_oryzae_c upper bound [fraction_reaction] <-> CoA0 [oryzae_c] + 3-Oxohexanoyl-CoA0 [oryzae_c] + 0.01 oryzae_ACACT2_oryzae_c lower bound [fraction_reaction]. butanoyl-CoA:acetyl-CoA C-butanoyltransferase (EC 2.3.1.16), encoded by oryzae_NC_016616_1_331042_329777.
- NAD0 [oryzae_c] + (S)-Hydroxyhexanoyl-CoA0 [oryzae_c] + 0.01 oryzae_HACD2_oryzae_c upper bound [fraction_reaction] <-> H+0 [oryzae_c] + NADH0 [oryzae_c] + 3-Oxohexanoyl-CoA0 [oryzae_c] + 0.01 oryzae_HACD2_oryzae_c lower bound [fraction_reaction]. (S)-hydroxyhexanoyl-CoA:NAD+ oxidoreductase (EC 1.1.1.35), encoded by oryzae_NC_016616_1_328770_326938.
- NAD0 [oryzae_c] + (S)-3-Hydroxybutyryl-CoA0 [oryzae_c] + 0.01 oryzae_HACD1_oryzae_c upper bound [fraction_reaction] <-> H+0 [oryzae_c] + NADH0 [oryzae_c] + Acetoacetyl-CoA0 [oryzae_c] + 0.01 oryzae_HACD1_oryzae_c lower bound [fraction_reaction]. (S)-3-Hydroxybutanoyl-CoA:NAD+ oxidoreductase (EC 1.1.1.35), encoded by oryzae_NC_016616_1_328770_326938.
- NAD0 [oryzae_c] + (S)-3-Hydroxyhexadecanoyl-CoA0 [oryzae_c] + 0.01 oryzae_HACD7_oryzae_c upper bound [fraction_reaction] <-> H+0 [oryzae_c] + NADH0 [oryzae_c] + 3-Oxopalmitoyl-CoA0 [oryzae_c] + 0.01 oryzae_HACD7_oryzae_c lower bound [fraction_reaction]. (S)-3-Hydroxyhexadecanoyl-CoA:NAD+ oxidoreductase (EC 1.1.1.35), encoded by oryzae_NC_016616_1_328770_326938.
- Acetyl-CoA0 [oryzae_c] + Myristoyl-CoA0 [oryzae_c] + 0.01 oryzae_ACACT7m_oryzae_c upper bound [fraction_reaction] <-> CoA0 [oryzae_c] + 3-Oxopalmitoyl-CoA0 [oryzae_c] + 0.01 oryzae_ACACT7m_oryzae_c lower bound [fraction_reaction]. myristoyl-CoA:acetylCoA C-myristoyltransferase (EC 2.3.1.16), encoded by oryzae_NC_016616_1_331042_329777.
- Acetyl-CoA0 [oryzae_c] + Octanoyl-CoA0 [oryzae_c] + 0.01 oryzae_ACACT4m_oryzae_c upper bound [fraction_reaction] <-> CoA0 [oryzae_c] + 3-Oxodecanoyl-CoA0 [oryzae_c] + 0.01 oryzae_ACACT4m_oryzae_c lower bound [fraction_reaction]. Octanoyl-CoA:acetyl-CoA C-acyltransferase (EC 2.3.1.16), encoded by oryzae_NC_016616_1_331042_329777.
- NAD0 [oryzae_c] + (S)-Hydroxydecanoyl-CoA0 [oryzae_c] + 0.01 oryzae_HACD4_oryzae_c upper bound [fraction_reaction] <-> H+0 [oryzae_c] + NADH0 [oryzae_c] + 3-Oxodecanoyl-CoA0 [oryzae_c] + 0.01 oryzae_HACD4_oryzae_c lower bound [fraction_reaction]. (S)-hydroxydecanoyl-CoA:NAD+ oxidoreductase (EC 1.1.1.35), encoded by oryzae_NC_016616_1_328770_326938.
- NAD0 [oryzae_c] + (S)-3-Hydroxydodecanoyl-CoA0 [oryzae_c] + 0.01 oryzae_HACD5_oryzae_c upper bound [fraction_reaction] <-> H+0 [oryzae_c] + NADH0 [oryzae_c] + 3-Oxododecanoyl-CoA0 [oryzae_c] + 0.01 oryzae_HACD5_oryzae_c lower bound [fraction_reaction]. (S)-3-hydroxydodecanoyl-CoA:NAD+ oxidoreductase (EC 1.1.1.35), encoded by oryzae_NC_016616_1_328770_326938.
- Acetyl-CoA0 [oryzae_c] + Decanoyl-CoA0 [oryzae_c] + 0.01 oryzae_ACACT5r_1_oryzae_c upper bound [fraction_reaction] <-> CoA0 [oryzae_c] + 3-Oxododecanoyl-CoA0 [oryzae_c] + 0.01 oryzae_ACACT5r_1_oryzae_c lower bound [fraction_reaction]. Decanoyl-CoA:acetyl-CoA C-acyltransferase (EC 2.3.1.16), encoded by oryzae_NC_016616_1_331042_329777.
- Acetyl-CoA0 [oryzae_c] + Hexanoyl-CoA0 [oryzae_c] + 0.01 oryzae_rxn03248_oryzae_c0_oryzae_c upper bound [fraction_reaction] <-> CoA0 [oryzae_c] + 3-Oxooctanoyl-CoA0 [oryzae_c] + 0.01 oryzae_rxn03248_oryzae_c0_oryzae_c lower bound [fraction_reaction]. Hexanoyl-CoA:acetyl-CoA C-acyltransferase (EC 2.3.1.16), encoded by oryzae_NC_016616_1_331042_329777.
- NAD0 [oryzae_c] + (S)-Hydroxyoctanoyl-CoA0 [oryzae_c] + 0.01 oryzae_HACD3_oryzae_c upper bound [fraction_reaction] <-> H+0 [oryzae_c] + NADH0 [oryzae_c] + 3-Oxooctanoyl-CoA0 [oryzae_c] + 0.01 oryzae_HACD3_oryzae_c lower bound [fraction_reaction]. (S)-hydroxyoctanoyl-CoA:NAD+ oxidoreductase (EC 1.1.1.35), encoded by oryzae_NC_016616_1_328770_326938.
- NAD0 [oryzae_c] + 3alpha,7alpha,24-Trihydroxy-5betaholestanoyl-CoA0 [oryzae_c] + 0.01 oryzae_rxn03287_oryzae_c0_oryzae_c upper bound [fraction_reaction] <-> H+0 [oryzae_c] + NADH0 [oryzae_c] + 3alpha,7alpha-Dihydroxy-5beta-24-oxocholestanoyl-CoA0 [oryzae_c] + 0.01 oryzae_rxn03287_oryzae_c0_oryzae_c lower bound [fraction_reaction]. 3alpha,7alpha,24-trihydroxy-5beta-cholestanoyl-CoA:NAD+ oxidoreductase (EC 1.1.1.35), encoded by oryzae_NC_016616_1_328770_326938.
- NAD0 [oryzae_c] + 3alpha,7alpha,12alpha,24-Tetrahydroxy-5betaholestanoyl-CoA0 [oryzae_c] + 0.01 oryzae_rxn03289_oryzae_c0_oryzae_c upper bound [fraction_reaction] <-> H+0 [oryzae_c] + NADH0 [oryzae_c] + 3alpha,7alpha,12alpha-Trihydroxy-5beta-24-oxocholestanoyl-CoA0 [oryzae_c] + 0.01 oryzae_rxn03289_oryzae_c0_oryzae_c lower bound [fraction_reaction]. 3alpha,7alpha,12alpha,24-tetrahydroxy-5beta-cholestanoyl-CoA:NAD+ oxidoreductase (EC 1.1.1.35), encoded by oryzae_NC_016616_1_328770_326938.
- NAD0 [oryzae_c] + (24R,25R)-3alpha,7alpha,12alpha,24-Tetrahydroxy-5betaholestan-26- oyl-CoA0 [oryzae_c] + 0.01 oryzae_rxn15495_oryzae_c0_oryzae_c upper bound [fraction_reaction] <-> H+0 [oryzae_c] + NADH0 [oryzae_c] + 3alpha,7alpha,12alpha-Trihydroxy-5beta-24-oxocholestanoyl-CoA0 [oryzae_c] + 0.01 oryzae_rxn15495_oryzae_c0_oryzae_c lower bound [fraction_reaction]. 3alpha,7alpha,12alpha,24-tetrahydroxy-5beta-cholestanoyl-CoA:NAD+ oxidoreductase (EC 1.1.1.35), encoded by oryzae_NC_016616_1_328770_326938.
- CoA0 [oryzae_c] + Benzoyl acetyl-CoA0 [oryzae_c] + 0.01 oryzae_rxn03796_oryzae_c0_oryzae_c upper bound [fraction_reaction] <-> H+0 [oryzae_c] + Acetyl-CoA0 [oryzae_c] + Benzoyl-CoA0 [oryzae_c] + 0.01 oryzae_rxn03796_oryzae_c0_oryzae_c lower bound [fraction_reaction]. R05506 (EC 2.3.1.16), encoded by oryzae_NC_016616_1_331042_329777.
- Acetyl-CoA0 [oryzae_c] + Acyl-CoA0 [oryzae_c] + 0.01 oryzae_KATp_oryzae_c upper bound [fraction_reaction] <-> CoA0 [oryzae_c] + 3-Oxoacyl-CoA0 [oryzae_c] + 0.01 oryzae_KATp_oryzae_c lower bound [fraction_reaction]. Acyl-CoA:acetyl-CoA C-acyltransferase (EC 2.3.1.16), encoded by oryzae_NC_016616_1_331042_329777.
- NAD0 [oryzae_c] + (S)-3-Hydroxyacyl-CoA0 [oryzae_c] + 0.01 oryzae_HACDp_oryzae_c upper bound [fraction_reaction] <-> H+0 [oryzae_c] + NADH0 [oryzae_c] + 3-Oxoacyl-CoA0 [oryzae_c] + 0.01 oryzae_HACDp_oryzae_c lower bound [fraction_reaction]. (3S)-3-Hydroxyacyl-CoA:NAD+ oxidoreductase (EC 1.1.1.35), encoded by oryzae_NC_016616_1_328770_326938.
- NAD0 [oryzae_c] + (Hydroxymethylphenyl)succinyl-CoA0 [oryzae_c] + 0.01 oryzae_rxn03860_oryzae_c0_oryzae_c upper bound [fraction_reaction] <-> H+0 [oryzae_c] + NADH0 [oryzae_c] + Benzoylsuccinyl-CoA0 [oryzae_c] + 0.01 oryzae_rxn03860_oryzae_c0_oryzae_c lower bound [fraction_reaction]. (3S)-3-Hydroxyacyl-CoA:NAD+ oxidoreductase (EC 1.1.1.35), encoded by oryzae_NC_016616_1_328770_326938.
- H+0 [oryzae_c] + NADH0 [oryzae_c] + 3-Oxoadipyl-CoA0 [oryzae_c] + 0.01 oryzae_HADPCOADH3_oryzae_c lower bound [fraction_reaction] -> NAD0 [oryzae_c] + (3S)-3-Hydroxyadipyl-CoA0 [oryzae_c]. (S)-3-hydroxyacyl-CoA:NAD+ oxidoreductase (EC 1.1.1.35), encoded by oryzae_NC_016616_1_328770_326938.
- H2O0 [oryzae_c] + 5-Carboxy-2-pentenoyl-CoA0 [oryzae_c] + 0.01 oryzae_rxn04751_oryzae_c0_oryzae_c upper bound [fraction_reaction] <-> H+0 [oryzae_c] + (3S)-3-Hydroxyadipyl-CoA0 [oryzae_c] + 0.01 oryzae_rxn04751_oryzae_c0_oryzae_c lower bound [fraction_reaction]. (3S)-3-hydroxyacyl-CoA hydro-lyase (EC 4.2.1.17), encoded by oryzae_NC_016616_1_328767_326830.
- H+0 [oryzae_c] + NADH0 [oryzae_c] + 3-Oxotetradecanoyl-CoA0 [oryzae_c] + 0.01 oryzae_HACD6_oryzae_c lower bound [fraction_reaction] -> NAD0 [oryzae_c] + (S)-3-Hydroxytetradecanoyl-CoA0 [oryzae_c]. (S)-3-Hydroxytetradecanoyl-CoA:NAD+ oxidoreductase (EC 1.1.1.35), encoded by oryzae_NC_016616_1_328770_326938.
- (S)-3-Hydroxytetradecanoyl-CoA0 [oryzae_c] + 0.01 oryzae_ECOAH6_oryzae_c upper bound [fraction_reaction] <-> H2O0 [oryzae_c] + (2E)-Tetradecenoyl-CoA0 [oryzae_c] + 0.01 oryzae_ECOAH6_oryzae_c lower bound [fraction_reaction]. (S)-3-Hydroxytetradecanoyl-CoA hydro-lyase (EC 4.2.1.17), encoded by oryzae_NC_016616_1_328767_326830.
- (S)-3-Hydroxydodecanoyl-CoA0 [oryzae_c] + 0.01 oryzae_ECOAH5_oryzae_c upper bound [fraction_reaction] <-> H2O0 [oryzae_c] + (2E)-Dodecenoyl-CoA0 [oryzae_c] + 0.01 oryzae_ECOAH5_oryzae_c lower bound [fraction_reaction]. (S)-3-Hydroxydodecanoyl-CoA hydro-lyase (EC 4.2.1.17), encoded by oryzae_NC_016616_1_328767_326830.
- 2-methyl-3-hydroxy-butyryl-CoA0 [oryzae_c] + 0.01 oryzae_ECOAH9ir_oryzae_c upper bound [fraction_reaction] <-> H2O0 [oryzae_c] + Tiglyl-CoA0 [oryzae_c] + 0.01 oryzae_ECOAH9ir_oryzae_c lower bound [fraction_reaction]. (2S,3S)-3-Hydroxy-2-methylbutanoyl-CoA hydro-liase (EC 4.2.1.17), encoded by oryzae_NC_016616_1_328767_326830.
- H2O0 [oryzae_c] + H+0 [oryzae_c] + Tiglyl-CoA0 [oryzae_c] + 0.01 oryzae_rxn13450_oryzae_c0_oryzae_c upper bound [fraction_reaction] <-> 3-Hydroxy-2-methyl-butyryl-CoA0 [oryzae_c] + 0.01 oryzae_rxn13450_oryzae_c0_oryzae_c lower bound [fraction_reaction]. Enoyl-CoA-hydratase-1 (EC 4.2.1.17), encoded by oryzae_NC_016616_1_328767_326830.
- H2O0 [oryzae_c] + Methacrylyl-CoA0 [oryzae_c] + 0.01 oryzae_rxn02949_oryzae_c0_oryzae_c upper bound [fraction_reaction] <-> (S)-3-Hydroxyisobutyryl-CoA0 [oryzae_c] + 0.01 oryzae_rxn02949_oryzae_c0_oryzae_c lower bound [fraction_reaction]. (S)-3-Hydroxyisobutyryl-CoA hydro-lyase (EC 4.2.1.17), encoded by oryzae_NC_016616_1_328767_326830.
- (S)-3-Hydroxyhexadecanoyl-CoA0 [oryzae_c] + 0.01 oryzae_ECOAH7_oryzae_c upper bound [fraction_reaction] <-> H2O0 [oryzae_c] + (2E)-Hexadecenoyl-CoA0 [oryzae_c] + 0.01 oryzae_ECOAH7_oryzae_c lower bound [fraction_reaction]. (S)-3-Hydroxyhexadecanoyl-CoA hydro-lyase (EC 4.2.1.17), encoded by oryzae_NC_016616_1_328767_326830.
- (S)-Hydroxydecanoyl-CoA0 [oryzae_c] + 0.01 oryzae_ECOAH4_oryzae_c upper bound [fraction_reaction] <-> H2O0 [oryzae_c] + (2E)-Decenoyl-CoA0 [oryzae_c] + 0.01 oryzae_ECOAH4_oryzae_c lower bound [fraction_reaction]. (S)-Hydroxydecanoyl-CoA hydro-lyase (EC 4.2.1.17), encoded by oryzae_NC_016616_1_328767_326830.
- (S)-Hydroxyoctanoyl-CoA0 [oryzae_c] + 0.01 oryzae_ECOAH3_oryzae_c upper bound [fraction_reaction] <-> H2O0 [oryzae_c] + (2E)-Octenoyl-CoA0 [oryzae_c] + 0.01 oryzae_ECOAH3_oryzae_c lower bound [fraction_reaction]. (S)-Hydroxyoctanoyl-CoA hydro-lyase (EC 4.2.1.17), encoded by oryzae_NC_016616_1_328767_326830.
- (S)-Hydroxyhexanoyl-CoA0 [oryzae_c] + 0.01 oryzae_ECOAH2_oryzae_c upper bound [fraction_reaction] <-> H2O0 [oryzae_c] + (2E)-Hexenoyl-CoA0 [oryzae_c] + 0.01 oryzae_ECOAH2_oryzae_c lower bound [fraction_reaction]. (S)-Hydroxyhexanoyl-CoA hydro-lyase (EC 4.2.1.17), encoded by oryzae_NC_016616_1_328767_326830.
- H2O0 [oryzae_c] + cis-2-Methyl-5-isopropylhexa-2,5-dienoyl-CoA0 [oryzae_c] + 0.01 oryzae_rxn04274_oryzae_c0_oryzae_c upper bound [fraction_reaction] <-> 3-Hydroxy-2,6-dimethyl-5-methylene-heptanoyl-CoA0 [oryzae_c] + 0.01 oryzae_rxn04274_oryzae_c0_oryzae_c lower bound [fraction_reaction]. cis-2-Methyl-5-isopropylhexa-2,5-dienoyl-CoA hydro-lyase (EC 4.2.1.17), encoded by oryzae_NC_016616_1_328767_326830.
- H2O0 [oryzae_c] + trans-2-Methyl-5-isopropylhexa-2,5-dienoyl-CoA0 [oryzae_c] + 0.01 oryzae_rxn04275_oryzae_c0_oryzae_c upper bound [fraction_reaction] <-> 3-Hydroxy-2,6-dimethyl-5-methylene-heptanoyl-CoA0 [oryzae_c] + 0.01 oryzae_rxn04275_oryzae_c0_oryzae_c lower bound [fraction_reaction]. trans-2-Methyl-5-isopropylhexa-2,5-dienoyl-CoA hydro-lyase (EC 4.2.1.17), encoded by oryzae_NC_016616_1_328767_326830.
- (S)-3-Hydroxyacyl-CoA0 [oryzae_c] + 0.01 oryzae_rxn06216_oryzae_c0_oryzae_c upper bound [fraction_reaction] <-> H2O0 [oryzae_c] + trans-2-Enoyl-CoA0 [oryzae_c] + 0.01 oryzae_rxn06216_oryzae_c0_oryzae_c lower bound [fraction_reaction]. (3S)-3-Hydroxyacyl-CoA hydro-lyase (EC 4.2.1.17), encoded by oryzae_NC_016616_1_328767_326830.
- (R)-3-Hydroxyacyl-CoA0 [oryzae_c] + 0.01 oryzae_rxn06347_oryzae_c0_oryzae_c upper bound [fraction_reaction] <-> H2O0 [oryzae_c] + cis-2,3-Dehydroacyl-CoA0 [oryzae_c] + 0.01 oryzae_rxn06347_oryzae_c0_oryzae_c lower bound [fraction_reaction]. (3R)-3-Hydroxyacyl-CoA hydro-lyase (EC 4.2.1.17), encoded by oryzae_NC_016616_1_328767_326830.
- 3-Hydroxy-OPC8-CoA0 [oryzae_c] + 0.01 oryzae_rxn07679_oryzae_c0_oryzae_c upper bound [fraction_reaction] <-> H2O0 [oryzae_c] + trans-2-Enoyl-OPC8-CoA0 [oryzae_c] + 0.01 oryzae_rxn07679_oryzae_c0_oryzae_c lower bound [fraction_reaction]. R07889 (EC 4.2.1.17), encoded by oryzae_NC_016616_1_328767_326830.
- 3-Hydroxy-OPC6-CoA0 [oryzae_c] + 0.01 oryzae_rxn07683_oryzae_c0_oryzae_c upper bound [fraction_reaction] <-> H2O0 [oryzae_c] + trans-2-Enoyl-OPC6-CoA0 [oryzae_c] + 0.01 oryzae_rxn07683_oryzae_c0_oryzae_c lower bound [fraction_reaction]. R07893 (EC 4.2.1.17), encoded by oryzae_NC_016616_1_328767_326830.
- 3-Hydroxy-OPC4-CoA0 [oryzae_c] + 0.01 oryzae_rxn07687_oryzae_c0_oryzae_c upper bound [fraction_reaction] <-> H2O0 [oryzae_c] + trans-2-Enoyl-OPC4-CoA0 [oryzae_c] + 0.01 oryzae_rxn07687_oryzae_c0_oryzae_c lower bound [fraction_reaction]. R07897 (EC 4.2.1.17), encoded by oryzae_NC_016616_1_328767_326830.
- H2O0 [oryzae_c] + (2E)-5-Methylhexa-2,4-dienoyl-CoA0 [oryzae_c] + 0.01 oryzae_rxn07882_oryzae_c0_oryzae_c upper bound [fraction_reaction] <-> 3-Hydroxy-5-methylhex-4-enoyl-CoA0 [oryzae_c] + 0.01 oryzae_rxn07882_oryzae_c0_oryzae_c lower bound [fraction_reaction]. 3-hydroxy-5-methylhex-4-enoyl-CoA hydro-lyase (EC 4.2.1.17), encoded by oryzae_NC_016616_1_328767_326830.
- NAD0 [oryzae_c] + 3-Hydroxy-5-methylhex-4-enoyl-CoA0 [oryzae_c] + 0.01 oryzae_rxn07883_oryzae_c0_oryzae_c upper bound [fraction_reaction] <-> H+0 [oryzae_c] + NADH0 [oryzae_c] + 5-Methyl-3-oxo-4-hexenoyl-CoA0 [oryzae_c] + 0.01 oryzae_rxn07883_oryzae_c0_oryzae_c lower bound [fraction_reaction]. 3-hydroxy-5-methylhex-4-enoyl-CoA:NAD+ oxidoreductase (EC 1.1.1.35), encoded by oryzae_NC_016616_1_328770_326938.
- NAD0 [oryzae_c] + 3-Hydroxy-OPC8-CoA0 [oryzae_c] + 0.01 oryzae_rxn07680_oryzae_c0_oryzae_c upper bound [fraction_reaction] <-> H+0 [oryzae_c] + NADH0 [oryzae_c] + 3-Oxo-OPC8-CoA0 [oryzae_c] + 0.01 oryzae_rxn07680_oryzae_c0_oryzae_c lower bound [fraction_reaction]. R07890 (EC 1.1.1.35), encoded by oryzae_NC_016616_1_328770_326938.
- Acetyl-CoA0 [oryzae_c] + OPC6-CoA0 [oryzae_c] + 0.01 oryzae_rxn07681_oryzae_c0_oryzae_c upper bound [fraction_reaction] <-> CoA0 [oryzae_c] + 3-Oxo-OPC8-CoA0 [oryzae_c] + 0.01 oryzae_rxn07681_oryzae_c0_oryzae_c lower bound [fraction_reaction]. R07891 (EC 2.3.1.16), encoded by oryzae_NC_016616_1_331042_329777.
- Acetyl-CoA0 [oryzae_c] + Lauroyl-CoA0 [oryzae_c] + 0.01 oryzae_ACACT6m_oryzae_c upper bound [fraction_reaction] <-> CoA0 [oryzae_c] + 3-Oxotetradecanoyl-CoA0 [oryzae_c] + 0.01 oryzae_ACACT6m_oryzae_c lower bound [fraction_reaction]. Lauroyl-CoA:acetyl-CoA C-acyltransferase (EC 2.3.1.16), encoded by oryzae_NC_016616_1_331042_329777.
- Acetyl-CoA0 [oryzae_c] + OPC4-CoA0 [oryzae_c] + 0.01 oryzae_rxn07685_oryzae_c0_oryzae_c upper bound [fraction_reaction] <-> CoA0 [oryzae_c] + 3-Oxo-OPC6-CoA0 [oryzae_c] + 0.01 oryzae_rxn07685_oryzae_c0_oryzae_c lower bound [fraction_reaction]. R07895 (EC 2.3.1.16), encoded by oryzae_NC_016616_1_331042_329777.
- Acetyl-CoA0 [oryzae_c] + (+)-7-Isojasmonic acid CoA0 [oryzae_c] + 0.01 oryzae_rxn07689_oryzae_c0_oryzae_c upper bound [fraction_reaction] <-> CoA0 [oryzae_c] + 3-Oxo-OPC4-CoA0 [oryzae_c] + 0.01 oryzae_rxn07689_oryzae_c0_oryzae_c lower bound [fraction_reaction]. R07899 (EC 2.3.1.16), encoded by oryzae_NC_016616_1_331042_329777.
- Acetyl-CoA0 [oryzae_c] + (4Z,7Z,10Z,13Z,16Z,19Z)-Docosahexaenoyl-CoA0 [oryzae_c] + 0.01 oryzae_rxn07727_oryzae_c0_oryzae_c upper bound [fraction_reaction] <-> CoA0 [oryzae_c] + (6Z,9Z,12Z,15Z,18Z,21Z)-3-Oxotetracosahexa-6,9,12,15,18,21-enoyl-CoA0 [oryzae_c] + 0.01 oryzae_rxn07727_oryzae_c0_oryzae_c lower bound [fraction_reaction]. R07937 (EC 2.3.1.16), encoded by oryzae_NC_016616_1_331042_329777.
- Acetyl-CoA0 [oryzae_c] + (4Z,7Z,10Z,13Z,16Z)-Docosapentaenoyl-CoA0 [oryzae_c] + 0.01 oryzae_rxn07743_oryzae_c0_oryzae_c upper bound [fraction_reaction] <-> CoA0 [oryzae_c] + (6Z,9Z,12Z,15Z,18Z)-3-Oxotetracosapenta-6,9,12,15,18-enoyl-CoA0 [oryzae_c] + 0.01 oryzae_rxn07743_oryzae_c0_oryzae_c lower bound [fraction_reaction]. R07953 (EC 2.3.1.16), encoded by oryzae_NC_016616_1_331042_329777.
- CoA0 [oryzae_c] + 7-Methyl-3-oxo-6-octenoyl-CoA0 [oryzae_c] + 0.01 oryzae_rxn07880_oryzae_c0_oryzae_c upper bound [fraction_reaction] <-> Acetyl-CoA0 [oryzae_c] + 5-Methylhex-4-enoyl-CoA0 [oryzae_c] + 0.01 oryzae_rxn07880_oryzae_c0_oryzae_c lower bound [fraction_reaction]. 7-methyl-3-oxo-6-octenoyl-CoA:acetyl-CoA C-acyltransferase (EC 2.3.1.16), encoded by oryzae_NC_016616_1_331042_329777.
- CoA0 [oryzae_c] + 3-Oxostearoyl-CoA0 [oryzae_c] + 0.01 oryzae_rxn08767_oryzae_c0_oryzae_c upper bound [fraction_reaction] -> H+0 [oryzae_c] + Acetyl-CoA0 [oryzae_c] + Palmitoyl-CoA0 [oryzae_c]. 3-ketoacyl-CoA thiolase (EC 2.3.1.16), encoded by oryzae_NC_016616_1_331042_329777.
- NAD0 [oryzae_c] + 3-Hydroxy-OPC6-CoA0 [oryzae_c] + 0.01 oryzae_rxn07684_oryzae_c0_oryzae_c upper bound [fraction_reaction] <-> H+0 [oryzae_c] + NADH0 [oryzae_c] + 3-Oxo-OPC6-CoA0 [oryzae_c] + 0.01 oryzae_rxn07684_oryzae_c0_oryzae_c lower bound [fraction_reaction]. R07894 (EC 1.1.1.35), encoded by oryzae_NC_016616_1_328770_326938.
- NAD0 [oryzae_c] + 3-Hydroxy-OPC4-CoA0 [oryzae_c] + 0.01 oryzae_rxn07688_oryzae_c0_oryzae_c upper bound [fraction_reaction] <-> H+0 [oryzae_c] + NADH0 [oryzae_c] + 3-Oxo-OPC4-CoA0 [oryzae_c] + 0.01 oryzae_rxn07688_oryzae_c0_oryzae_c lower bound [fraction_reaction]. R07898 (EC 1.1.1.35), encoded by oryzae_NC_016616_1_328770_326938.
- H+0 [oryzae_c] + O20 [oryzae_c] + strcoa0 [oryzae_c] + 0.01 oryzae_rxn09475_oryzae_c0_oryzae_c upper bound [fraction_reaction] -> H2O20 [oryzae_c] + (2E)-Octadecenoyl-CoA0 [oryzae_c]. acyl-CoA oxidase (EC 1.3.3.6), encoded by oryzae_NC_016616_1_3610191_3611357.
- (S)-3-Hydroxyoctadecanoyl-CoA0 [oryzae_c] + 0.01 oryzae_rxn08413_oryzae_c0_oryzae_c upper bound [fraction_reaction] <-> H2O0 [oryzae_c] + (2E)-Octadecenoyl-CoA0 [oryzae_c] + 0.01 oryzae_rxn08413_oryzae_c0_oryzae_c lower bound [fraction_reaction]. 3-hydroxyacyl-CoA dehydratase (3-hydroxyoctadecanoyl-CoA) (EC 4.2.1.17), encoded by oryzae_NC_016616_1_328767_326830.
- H2O0 [oryzae_c] + H+0 [oryzae_c] + Methacrylyl-CoA0 [oryzae_c] + 0.01 oryzae_rxn11152_oryzae_c0_oryzae_c upper bound [fraction_reaction] <-> 3-Hydroxyisobutyryl-CoA0 [oryzae_c] + 0.01 oryzae_rxn11152_oryzae_c0_oryzae_c lower bound [fraction_reaction]. Enoyl-CoA hydratase (EC 4.2.1.17), encoded by oryzae_NC_016616_1_328767_326830.
- NAD0 [oryzae_c] + (S)-3-Hydroxyisobutyrate0 [oryzae_c] + 0.01 oryzae_rxn15510_oryzae_c0_oryzae_c upper bound [fraction_reaction] <-> H+0 [oryzae_c] + NADH0 [oryzae_c] + (S)-Methylmalonate semialdehyde0 [oryzae_c] + 0.01 oryzae_rxn15510_oryzae_c0_oryzae_c lower bound [fraction_reaction]. 3-Hydroxy-2-methylpropanoate:NAD+ oxidoreductase (EC 1.1.1.35), encoded by oryzae_NC_016616_1_328770_326938.
- O20 [oryzae_c] + Palmitoyl-CoA0 [oryzae_c] + 0.01 oryzae_rxn09476_oryzae_c0_oryzae_c upper bound [fraction_reaction] -> H2O20 [oryzae_c] + (2E)-Hexadecenoyl-CoA0 [oryzae_c]. acyl-CoA oxidase (EC 1.3.3.6), encoded by oryzae_NC_016616_1_3610191_3611357.
- NAD0 [oryzae_c] + (S)-3-Hydroxyoctadecanoyl-CoA0 [oryzae_c] + 0.01 oryzae_rxn08700_oryzae_c0_oryzae_c upper bound [fraction_reaction] -> H+0 [oryzae_c] + NADH0 [oryzae_c] + 3-Oxostearoyl-CoA0 [oryzae_c]. 3-hydroxyacyl-CoA dehydrogenase (3-oxooctadecanoyl-CoA) (EC 1.1.1.35), encoded by oryzae_NC_016616_1_328770_326938.
- O20 [oryzae_c] + Myristoyl-CoA0 [oryzae_c] + 0.01 oryzae_rxn09477_oryzae_c0_oryzae_c upper bound [fraction_reaction] -> H2O20 [oryzae_c] + (2E)-Tetradecenoyl-CoA0 [oryzae_c]. acyl-CoA oxidase (EC 1.3.3.6), encoded by oryzae_NC_016616_1_3610191_3611357.
- O20 [oryzae_c] + Lauroyl-CoA0 [oryzae_c] + 0.01 oryzae_rxn09478_oryzae_c0_oryzae_c upper bound [fraction_reaction] -> H2O20 [oryzae_c] + (2E)-Dodecenoyl-CoA0 [oryzae_c]. acyl-CoA oxidase (EC 1.3.3.6), encoded by oryzae_NC_016616_1_3610191_3611357.
- O20 [oryzae_c] + Decanoyl-CoA0 [oryzae_c] + 0.01 oryzae_rxn09479_oryzae_c0_oryzae_c upper bound [fraction_reaction] -> H2O20 [oryzae_c] + (2E)-Decenoyl-CoA0 [oryzae_c]. acyl-CoA oxidase (EC 1.3.3.6), encoded by oryzae_NC_016616_1_3610191_3611357.
- 0.01 agri_rxn09476_agri_c0_agri_c upper bound [fraction_reaction] + O20 [agri_c] + Palmitoyl-CoA0 [agri_c] -> H2O20 [agri_c] + (2E)-Hexadecenoyl-CoA0 [agri_c]. acyl-CoA oxidase (EC 1.3.3.6), no gene assigned.

Genes: oryzae_NC_016616_1_331042_329777, oryzae_NC_016616_1_328770_326938, oryzae_NC_016616_1_328767_326830, oryzae_NC_016616_1_3610191_3611357

Subsystem: fatty acid beta-oxidation II (peroxisome)